De Novo Triacylglycerol Biosynthesis TG(20:0/a-17:0/i-19:0) (SMP0105619, PW106660)

Organism: Rattus norvegicus
Category: Metabolic

Summary:
A triglyceride (TG, triacylglycerol, TAG, or triacylglyceride) is an ester derived from glycerol and three fatty acids. Triglycerides are the main constituents of body fat in humans and other animals, as well as vegetable fat. They are also present in the blood to enable the bidirectional transference of adipose fat and blood glucose from the liver, and are a major component of human skin oils (Wikipedia). De novo biosynthesis of triglycerides is also known as the phosphatidic acid pathway, and it is mainly associated with the liver and adipose tissue. All membrane-localized enzymes are coloured dark green in the image. First, dihydroxyacetone phosphate (or glycerone phosphate) from glycolysis is used by the cytosolic enzyme glycerol-3-phosphate dehydrogenase [NAD(+)] to synthesize sn-glycerol 3-phosphate. Second, the mitochondrial outer membrane enzyme glycerol-3-phosphate acyltransferase esterifies an acyl-group to the sn-1 position of sn-glycerol 3-phosphate to form 1-acyl-sn-glycerol 3-phosphate (lysophosphatidic acid or LPA). The next three steps are localized to the endoplasmic reticulum membrane. The enzyme 1-acyl-sn-glycerol-3-phosphate acyltransferase converts LPA into phosphatidic acid (1,2-diacyl-sn-glycerol 3-phosphate) by esterifying an acyl-group to the sn-2 position of the glycerol backbone. Next, magnesium-dependent phosphatidate phosphatase catalyzes the conversion of phosphatidic acid into diacylglycerol. Last, the enzyme diacylglycerol O-acyltransferase synthesizes triacylglycerol from diacylglycerol and a fatty acyl-CoA.

Reactions and transport:
1. NADH + Dihydroxyacetone phosphate + Hydrogen Ion => NAD + Glycerol 3-phosphate; catalyst: Glycerol-3-phosphate dehydrogenase [NAD(+)], cytoplasmic (Gpd1l)
2. Eicosanoyl-CoA + Glycerol 3-phosphate => Coenzyme A + LPA(20:0/0:0); catalyst: Glycerol-3-phosphate acyltransferase 2, mitochondrial (Gpat2)
3. Transport: LPA(20:0/0:0) [Mitochondrial Outer Membrane] => LPA(20:0/0:0) [Endoplasmic Reticulum Membrane]
4. Anteisoheptadecanoyl-CoA + LPA(20:0/0:0) => Coenzyme A + PA(20:0/a-17:0); catalyst: 1-acylglycerol-3-phosphate O-acyltransferase 1
5. Water + PA(20:0/a-17:0) => DG(20:0/a-17:0/0:0) + Phosphate; catalyst: Lipin 2
6. Isononadecanoyl-CoA + DG(20:0/a-17:0/0:0) => Coenzyme A + TG(20:0/a-17:0/i-19:0); catalyst: Diacylglycerol O-acyltransferase (Dgat1)

Linked pathways:
Glycolysis via Dihydroxyacetone phosphate

Proteins:
Glycerol-3-phosphate dehydrogenase [NAD(+)] (Gpd1l, D3ZAP9); Glycerol-3-phosphate acyltransferase 2, mitochondrial (Gpat2, D3ZI76); 1-acylglycerol-3-phosphate O-acyltransferase 1; Lipin 2; Diacylglycerol O-acyltransferase 1 (Dgat1, Q9ERM3)

Metabolites:
Anteisoheptadecanoyl-CoA; Coenzyme A; DG(20:0/a-17:0/0:0); Dihydroxyacetone phosphate; Eicosanoyl-CoA; Glycerol 3-phosphate; Hydrogen Ion; Isononadecanoyl-CoA; LPA(20:0/0:0); NAD; NADH; PA(20:0/a-17:0); Phosphate; TG(20:0/a-17:0/i-19:0); Water